Cardiolipin Biosynthesis CL(a-13:0/i-22:0/i-13:0/a-17:0)[rac] (PW559378)

Organism: Mus musculus
Category: Metabolic
Propagated by homology from PW512153

Description:
Cardiolipin (CL) is an important component of the inner mitochondrial membrane where it constitutes about 20% of the total lipid composition. It is essential for the optimal function of numerous enzymes that are involved in mitochondrial energy metabolism (Wikipedia). Cardiolipin biosynthesis occurs mainly in the mitochondria, but there also exists an alternative synthesis route for CDP-diacylglycerol that takes place in the endoplasmic reticulum. This second route may supplement this pathway. All membrane-localized enzymes are coloured dark green in the image. First, dihydroxyacetone phosphate (or glycerone phosphate) from glycolysis is used by the cytosolic enzyme glycerol-3-phosphate dehydrogenase [NAD(+)] to synthesize sn-glycerol 3-phosphate. Second, the mitochondrial outer membrane enzyme glycerol-3-phosphate acyltransferase esterifies an acyl-group to the sn-1 position of sn-glycerol 3-phosphate to form 1-acyl-sn-glycerol 3-phosphate (lysophosphatidic acid or LPA). Third, the enzyme 1-acyl-sn-glycerol-3-phosphate acyltransferase converts LPA into phosphatidic acid (PA or 1,2-diacyl-sn-glycerol 3-phosphate) by esterifying an acyl-group to the sn-2 position of the glycerol backbone. PA is then transferred to the inner mitochondrial membrane to continue cardiolipin synthesis. Fourth, magnesium-dependent phosphatidate cytidylyltransferase catalyzes the conversion of PA into CDP-diacylglycerol. Fifth, CDP-diacylglycerol--glycerol-3-phosphate 3-phosphatidyltransferase synthesizes phosphatidylglycerophosphate (PGP). Sixth, phosphatidylglycerophosphatase and protein-tyrosine phosphatase dephosphorylates PGP to form phosphatidylglycerol (PG). Last, cardiolipin synthase catalyzes the synthesis of cardiolipin by transferring a phosphatidyl group from a second CDP-diacylglycerol to PG. It requires a divalent metal cation cofactor.

Reactions among these elements:
1. Dihydroxyacetone phosphate + NADH => Glycerol 3-phosphate + NAD; catalyst: Glycerol-3-phosphate dehydrogenase [NAD(+)], cytoplasmic (Gpd1)
2. Anteisotridecanoyl-CoA + Glycerol 3-phosphate => Coenzyme A + LysoPA(a-13:0/0:0); catalyst: Glycerol-3-phosphate acyltransferase
3. LysoPA(a-13:0/0:0) + Isodocosanoyl-CoA => PA(a-13:0/i-22:0) + Coenzyme A; catalyst: 1-Acyl-sn-glycerol-3-phosphate acyltransferase epsilon
4. Cytidine triphosphate + PA(a-13:0/i-22:0) => Pyrophosphate + CDP-DG(a-13:0/i-22:0); catalyst: Phosphatidate cytidylyltransferase 2
5. CDP-DG(a-13:0/i-22:0) + Glycerol 3-phosphate => PGP(a-13:0/i-22:0) + Cytidine monophosphate; catalyst: CDP-diacylglycerol--glycerol-3-phosphate 3-phosphatidyltransferase, mitochondrial

Proteins:
Glycerol-3-phosphate dehydrogenase [NAD(+)], cytoplasmic (Gpd1, P13707); Glycerol-3-phosphate dehydrogenase [NAD(+)], cytoplasmic (Gpd1, Q5DTS5); 1-Acyl-sn-glycerol-3-phosphate acyltransferase epsilon (Agpat5, Q9D1E8); 1-acyl-sn-glycerol-3-phosphate acyltransferase epsilon (Agpat5, Q8CGN6); Phosphatidate cytidylyltransferase 2 (Cds2, Q99L43); Phosphatidate cytidylyltransferase 2 (Cds2, Q6NSU1); CDP-diacylglycerol--glycerol-3-phosphate 3-phosphatidyltransferase, mitochondrial (Pgs1, Q8BHF7); CDP-diacylglycerol--glycerol-3-phosphate 3-phosphatidyltransferase, mitochondrial (Pgs1, Q8R4R7); Phosphatidylglycerophosphatase and protein-tyrosine phosphatase 1 (Ptpmt1, Q66GT5); Phosphatidylglycerophosphatase and protein-tyrosine phosphatase 1 (Ptpmt1, Q9D622); Glycerol-3-phosphate acyltransferase; Cardiolipin synthase

Genes in the diagram:
Gpam, Crls1

Metabolites:
Anteisotridecanoyl-CoA; CDP-DG(a-13:0/i-22:0); CDP-DG(i-13:0/a-17:0); Coenzyme A; Cytidine monophosphate; Cytidine triphosphate; Dihydroxyacetone phosphate; Glycerol 3-phosphate; Hydrogen Ion; Isodocosanoyl-CoA; LysoPA(a-13:0/0:0); NAD; NADH; PA(a-13:0/i-22:0); PG(16:0/16:0); PGP(a-13:0/i-22:0); Phosphate; Pyrophosphate; Water